Xylan Metabolism in an organism or community that the file does not name
Subsystem of SRR9206066.asm1 (Gibbons-Lab/2021_microbiome_course_data), a genome-scale metabolic model of an organism or community that the file does not name. It holds 4 reactions and 2 genes.
The model file names no subsystems; reactions are grouped by the subsystem or pathway that their identifiers have in BiGG, VMH, KEGG or MetaCyc, so a group may be only a fragment of its pathway.

1. Alpha-glucuronidase, de-branching xylan
   H2O + Xylan (4 backbone units, 1 glcur side chain) <-> D-Glucuronate + Xylotetraose  (cytosol)

2. Exo-xylosidase
   3 H2O + Xylotetraose <-> 4 D-Xylose  (cytosol)
   Genes: k141_34_93 or k141_51_617

3. Exo-xylosidase
   2 H2O + Xylotriose <-> 3 D-Xylose  (cytosol)
   Genes: k141_34_93 or k141_51_617

4. Exo-xylosidase
   H2O + Xylobiose <-> 2 D-Xylose  (cytosol)
   Genes: k141_34_93 or k141_51_617

Genes: k141_34_93, k141_51_617